One subsystem of reduced_model_S30 (LewisLabUCSD/iCHO3K), a genome-scale metabolic model of an organism or community that the file does not name: 19 reactions and 27 genes.

reaction | equation | compartment | EC | gene rule | PMID
isocitrate dehydrogenase (NADP) | NADP+ + isocitrate <=> H+ + NADPH + oxalatosuccinate(3-) | cytosol | 1.1.1.42 | Idh1 or LOC100761102 | -
fumarase | fumarate + h2o <=> (s)-malate(2-) | cytosol | 4.2.1.2 | Fh | -
malate dehydrogenase | NAD+ + (s)-malate(2-) <=> H+ + NADH + oxaloacetate | cytosol | 1.1.1.299, 1.1.1.37 | Mdh1b or Mdh1 | -
isocitrate dehydrogenase (NADP) | NADP+ + isocitrate => 2-oxoglutarate + co2 + NADPH | cytosol | - | Idh1 or LOC100761102 | -
Isocitrate dehydrogenase (NADP+) | isocitrate + NADP+ => 2-oxoglutarate + co2 + NADPH | peroxisome | 1.1.1.42 | Idh1 or LOC100761102 | -
malate dehydrogenase, peroxisomal | (s)-malate(2-) + NAD+ <=> oxaloacetate + H+ + NADH | peroxisome | - | Mdh1b or Mdh1 | -
Succinate:Ubiquinone Oxidoreductase | succinate + ubiquinone-10 => ubiquinol-10 + fumarate | mitochondrion | - | Sdha and Sdhb and Sdhc and Sdhd | -
fumarase, mitochondrial | h2o + fumarate <=> (s)-malate(2-) | mitochondrion | 4.2.1.2 | Fh | -
malate dehydrogenase, mitochondrial | NAD+ + (s)-malate(2-) <=> H+ + oxaloacetate + NADH | mitochondrion | 1.1.1.299, 1.1.1.37 | Mdh2 | -
citrate synthase | h2o + acetyl-coa + oxaloacetate => CoA + H+ + citrate | mitochondrion | 2.3.3.1, 2.3.3.16, 2.3.3.3 | Cs | -
Aconitase (half-reaction A, Citrate hydro-lyase) | citrate <=> h2o + cis-aconitate | mitochondrion | - | Aco2 | -
Aconitase (half-reaction B, Isocitrate hydro-lyase) | isocitrate <=> h2o + cis-aconitate | mitochondrion | - | Aco2 | -
Aconitate hydratase | citrate <=> isocitrate | mitochondrion | 4.2.1.3 | Aco2 | -
Isocitrate dehydrogenase (NAD+) | NAD+ + isocitrate => 2-oxoglutarate + NADH + co2 | mitochondrion | 1.1.1.286, 1.1.1.41 | (Idh3a and Idh3b and Idh3g) or LOC100772968 | -
2-oxoglutarate dehydrogenase | CoA + 2-oxoglutarate + NAD+ => NADH + co2 + succinyl-coa | mitochondrion | 1.2.1.52, 1.2.4.2, 1.8.1.4 | (Dld or LOC113833384) and Dlst and (Ogdh or Ogdhl) | -
Succinate--CoA ligase (GDP-forming) | CoA + succinate + gtp c10h12n5o14p3 <=> phosphate + succinyl-coa + gdp c10h12n5o11p2 | mitochondrion | 6.2.1.4 | Suclg1 and Suclg2 | -
Succinate--CoA ligase (ADP-forming) | CoA + succinate + atp c10h12n5o13p3 <=> adp c10h12n5o10p2 + phosphate + succinyl-coa | mitochondrion | 6.2.1.5 | Suclg1 and Sucla2 | -
Isocitrate dehydrogenase (NADP+) | NADP+ + isocitrate <=> 2-oxoglutarate + co2 + NADPH | mitochondrion | - | Idh2 or LOC100764431 | -
L-Alanine:2-oxoglutarate aminotransferase Glutamate metabolism / Alanine and aspartate metabolism EC:2.6.1.2 | l-alanine + 2-oxoglutarate <=> pyruvate + l-glutamate(1-) | mitochondrion | - | Gpt2 | -

Genes: Aco2, Idh1, LOC100761102, Dld, LOC113833384, Dlst, Ogdh, Ogdhl, Cs, Fh, Idh3a, Idh3b, Idh3g, LOC100772968, Idh2, LOC100764431, Mdh1b, Mdh1, Mdh2, Gpt2, Sdha, Sdhb, Sdhc, Sdhd, Suclg1, Suclg2, Sucla2

Subsystem: CITRIC ACID CYCLE